Miscellaneous in Bacteroides faecis MAJ27
Subsystem of AGORA 1.03 Bacteroides faecis MAJ27, a genome-scale metabolic model of Bacteroides faecis MAJ27. It holds 3 reactions and 2 genes.

reaction | equation | compartment | EC | gene rule | PMID
Carboxylic Acid Dissociation | carbon dioxide + Water <=> proton + Bicarbonate | cytosol | - | g.23927.CDS.4634 | -
Inorganic Triphosphatase | Water + triphosphate(5-) => proton + hydrogenphosphate + Diphosphate | cytosol | 3.6.1.25 | - | -
Peroxidase (Multiple Substrates) | Hydrogen peroxide + methanol => formaldehyde + 2 Water | cytosol | 1.11.1.21, 1.11.1.6, 1.11.1.7 | g.23927.CDS.3998 | -